One subsystem of SRR9222310.asm1 (Gibbons-Lab/2021_microbiome_course_data), a genome-scale metabolic model of an organism or community that the file does not name: 6 reactions and 5 genes.
The model file names no subsystems; reactions are grouped by the subsystem or pathway that their identifiers have in BiGG, VMH, KEGG or MetaCyc, so a group may be only a fragment of its pathway.

reaction | equation | compartment | EC | gene rule | PMID
Dihydrofolate:NAD+ oxidoreductase | Folate + H+ + Nicotinamide adenine dinucleotide - reduced => 7,8-Dihydrofolate + Nicotinamide adenine dinucleotide | cytosol | 1.5.1.3 | k141_68_197 | -
Dihydroneopterin aldolase | Dihydroneopterin => 2 Amino 4 hydroxy 6 hydroxymethyl 7 8 dihydropteridine + Glycolaldehyde | cytosol | - | k141_33_35 or k141_33_36 | -
Dihydropteroate synthase | 2 Amino 4 hydroxy 6 hydroxymethyl 7 8 dihydropteridine + 4-Aminobenzoate => Dihydropteroate + H2O | cytosol | - | k141_33_33 | -
PABB | Chorismate + Ammonium => 4-amino-4-deoxychorismate + H2O | cytosol | 2.6.1.85 | k141_28_51 | -
5,6,7,8-Tetrahydrofolate:NAD+ oxidoreductase | Folate + 2 H+ + 2 Nicotinamide adenine dinucleotide - reduced => 2 Nicotinamide adenine dinucleotide + 5,6,7,8-Tetrahydrofolate | cytosol | 1.5.1.3 | k141_68_197 | -
5,6,7,8-Tetrahydrofolate:NADP+ oxidoreductase | Folate + 2 H+ + 2 Nicotinamide adenine dinucleotide phosphate - reduced => 2 Nicotinamide adenine dinucleotide phosphate + 5,6,7,8-Tetrahydrofolate | cytosol | 1.5.1.3 | k141_68_197 | -

Genes: k141_68_197, k141_33_35, k141_33_36, k141_33_33, k141_28_51

Subsystem: Folate biosynthesis